TRANSPORT, ENDOPLASMIC RETICULAR in an organism or community that the file does not name
Subsystem of Reduced_model_CF_ZeLa_P8_Bio146 (LewisLabUCSD/iCHO3K), a genome-scale metabolic model of an organism or community that the file does not name. It holds 108 reactions and 32 genes.

1. acetyl-coa transport
   acetyl-coa [cytosol] <-> acetyl-coa [endoplasmic reticulum]
   Genes: Slc33a1

2. fatty acyl-CoA transport via diffusion
   arachidyl coenzyme a [cytosol] <-> arachidyl coenzyme a [endoplasmic reticulum]
   Genes: Slc27a1 or Slc27a4 or Cd36

3. Carnitine O-Acetyltransferase
   coenzyme a + eicosanoylcarnitine <-> arachidyl coenzyme a + l-carnitine  (endoplasmic reticulum)
   Genes: Crat

4. HMR 2817
   l-carnitine [cytosol] + o-octadecanoyl-r-carnitine [endoplasmic reticulum] <-> l-carnitine [endoplasmic reticulum] + stearoylcarnitine [cytosol]
   Genes: LOC100755796

5. Carnitine O-Acetyltransferase
   coenzyme a + o-octadecanoyl-r-carnitine <-> l-carnitine + stearoyl-coa (n-c18:0coa)  (endoplasmic reticulum)
   Genes: Crat

6. HMR 2821
   l-carnitine [cytosol] + l-oleoylcarnitine [endoplasmic reticulum] <-> l-carnitine [endoplasmic reticulum] + octadecenoyl carnitine [cytosol]
   Genes: LOC100755796

7. HMR_2823
   l-carnitine [cytosol] + Vaccenyl carnitine [endoplasmic reticulum] <-> l-carnitine [endoplasmic reticulum] + Vaccenyl carnitine [cytosol]
   Genes: LOC100755796

8. Carnitine O-Acetyltransferase
   coenzyme a + Vaccenyl carnitine <-> cis-vaccenoyl CoA + l-carnitine  (endoplasmic reticulum)
   Genes: Crat

9. Carnitine O-Acetyltransferase
   coenzyme a + l-oleoylcarnitine <-> l-carnitine + octadecenoyl-coa (n-c18:1coa)  (endoplasmic reticulum)
   Genes: Crat

10. HMR_2837
   l-carnitine [cytosol] + eicosanoylcarnitine [endoplasmic reticulum] <-> l-carnitine [endoplasmic reticulum] + arachidyl carnitine [cytosol]
   Genes: LOC100755796

11. HMR_2839
   l-carnitine [cytosol] + eicosenoylcarnitine(9) [endoplasmic reticulum] <-> l-carnitine [endoplasmic reticulum] + eicosenoylcarnitine(9) [cytosol]
   Genes: LOC100755796

12. Carnitine O-Acetyltransferase
   11-cis-eicosenoyl-coa + l-carnitine <-> coenzyme a + eicosenoylcarnitine(9)  (endoplasmic reticulum)
   Genes: Crat

13. HMR 2851
   l-carnitine [cytosol] + docosanoylcarnitine [endoplasmic reticulum] <-> l-carnitine [endoplasmic reticulum] + docosanoylcarnitine [cytosol]
   Genes: LOC100755796

14. Carnitine O-Acetyltransferase
   coenzyme a + docosanoylcarnitine <-> docosanoyl coenzyme a + l-carnitine  (endoplasmic reticulum)
   Genes: Crat

15. HMR_2853
   l-carnitine [cytosol] + docosenoylcarnitine [endoplasmic reticulum] <-> l-carnitine [endoplasmic reticulum] + docosenoylcarnitine [cytosol]
   Genes: LOC100755796

16. Carnitine O-Acetyltransferase
   Docosenoyl-CoA + l-carnitine <-> coenzyme a + docosenoylcarnitine  (endoplasmic reticulum)
   Genes: Crat

17. HMR 2857
   l-carnitine [cytosol] + octadecatrienoylcarnitine [endoplasmic reticulum] <-> l-carnitine [endoplasmic reticulum] + octadecatrienoylcarnitine [cytosol]
   Genes: LOC100755796

18. Carnitine O-Acetyltransferase
   coenzyme a + octadecatrienoylcarnitine <-> l-carnitine + (9Z,12Z,15Z-Octadecatrienoyl) coenzyme A  (endoplasmic reticulum)
   Genes: Crat

19. HMR 2861
   l-carnitine [endoplasmic reticulum] + stearidonyl carnitine [cytosol] <-> l-carnitine [cytosol] + 6z,9z,12z,15z-octadecatetraenoylcarnitine [endoplasmic reticulum]
   Genes: LOC100755796

20. HMR_2863
   l-carnitine [endoplasmic reticulum] + eicosatetranoyl carnitine [cytosol] <-> l-carnitine [cytosol] + 8z,11z,14z,17z-eicosatetraenoylcarnitine [endoplasmic reticulum]
   Genes: LOC100755796

21. HMR 2865
   l-carnitine [endoplasmic reticulum] + O-timnodonyl-L-carnitine [cytosol] <-> l-carnitine [cytosol] + O-timnodonyl-L-carnitine [endoplasmic reticulum]
   Genes: LOC100755796

22. HMR_2867
   l-carnitine [endoplasmic reticulum] + clupanodonyl carnitine [cytosol] <-> l-carnitine [cytosol] + clupanodonyl carnitine [endoplasmic reticulum]
   Genes: LOC100755796

23. Carnitine O-Acetyltransferase
   clupanodonyl coa + l-carnitine <-> coenzyme a + clupanodonyl carnitine  (endoplasmic reticulum)
   Genes: Crat

24. HMR_2869
   l-carnitine [cytosol] + docosahexaenoylcarnitine [endoplasmic reticulum] <-> l-carnitine [endoplasmic reticulum] + cervonyl carnitine [cytosol]
   Genes: LOC100755796

25. Carnitine O-Acetyltransferase
   stearidonyl coenzyme a + l-carnitine <-> coenzyme a + 6z,9z,12z,15z-octadecatetraenoylcarnitine  (endoplasmic reticulum)
   Genes: Crat

26. Carnitine O-Acetyltransferase
   eicosatetranoyl coenzyme a + l-carnitine <-> coenzyme a + 8z,11z,14z,17z-eicosatetraenoylcarnitine  (endoplasmic reticulum)
   Genes: Crat

27. Carnitine O-Acetyltransferase
   timnodonyl coenzyme a + l-carnitine <-> coenzyme a + O-timnodonyl-L-carnitine  (endoplasmic reticulum)
   Genes: Crat

28. Carnitine O-Acetyltransferase
   cervonyl coenzyme a + l-carnitine <-> coenzyme a + docosahexaenoylcarnitine  (endoplasmic reticulum)
   Genes: Crat

29. HMR_2875
   l-carnitine [endoplasmic reticulum] + 10z,13z,16z,19z-docosatetraenoylcarnitine [cytosol] <-> l-carnitine [cytosol] + 10z,13z,16z,19z-docosatetraenoylcarnitine [endoplasmic reticulum]
   Genes: LOC100755796

30. Carnitine O-Acetyltransferase
   10z,13z,16z,19z-docosatetraenoyl coenzyme a + l-carnitine <-> coenzyme a + 10z,13z,16z,19z-docosatetraenoylcarnitine  (endoplasmic reticulum)
   Genes: Crat

31. HMR_2878
   l-carnitine [endoplasmic reticulum] + 12z,15z,18z,21z-tetracosatetraenoylcarnitine [cytosol] <-> l-carnitine [cytosol] + 12z,15z,18z,21z-tetracosatetraenoylcarnitine [endoplasmic reticulum]
   Genes: LOC100755796

32. Carnitine O-Acetyltransferase
   all-cis-12,15,18,21-tetracosatetraenoyl-coa + l-carnitine <-> coenzyme a + 12z,15z,18z,21z-tetracosatetraenoylcarnitine  (endoplasmic reticulum)
   Genes: Crat

33. HMR 2884
   l-carnitine [cytosol] + gamma-linolenoylcarnitine [endoplasmic reticulum] <-> l-carnitine [endoplasmic reticulum] + gamma-linolenyl carnitine [cytosol]
   Genes: LOC100755796

34. Carnitine O-Acetyltransferase
   coenzyme a + gamma-linolenoylcarnitine <-> l-carnitine + gamma-linolenoyl-coa  (endoplasmic reticulum)
   Genes: Crat

35. HMR 2888
   l-carnitine [cytosol] + O-dihomo-gamma-linolenyl-L-carnitine [endoplasmic reticulum] <-> l-carnitine [endoplasmic reticulum] + O-dihomo-gamma-linolenyl-L-carnitine [cytosol]
   Genes: LOC100755796

36. Carnitine O-Acetyltransferase
   coenzyme a + O-dihomo-gamma-linolenyl-L-carnitine <-> dihomo-gamma-linolenyl coenzyme a + l-carnitine  (endoplasmic reticulum)
   Genes: Crat

37. Carnitine O-Acetyltransferase
   adrenyl coenzyme a + l-carnitine <-> coenzyme a + Docosa-4,7,10,13,16-pentaenoyl carnitine  (endoplasmic reticulum)
   Genes: Crat

38. Carnitine O-Acetyltransferase
   docosa-4,7,10,13,16-pentaenoyl coenzyme a + l-carnitine <-> coenzyme a + Docosa-4,7,10,13,16-pentaenoyl carnitine  (endoplasmic reticulum)
   Genes: Crat

39. HMR_2904
   l-carnitine [endoplasmic reticulum] + 10z,13z,16z-docosatrienoylcarnitine [cytosol] <-> l-carnitine [cytosol] + 10z,13z,16z-docosatrienoylcarnitine [endoplasmic reticulum]
   Genes: LOC100755796

40. Carnitine O-Acetyltransferase
   10z,13z,16z-docosatrienoyl coenzyme a + l-carnitine <-> coenzyme a + 10z,13z,16z-docosatrienoylcarnitine  (endoplasmic reticulum)
   Genes: Crat

41. HMR_2910
   l-carnitine [cytosol] + Tetracosanoyl-carnitine [endoplasmic reticulum] <-> l-carnitine [endoplasmic reticulum] + Tetracosanoyl-carnitine [cytosol]
   Genes: LOC100755796

42. Carnitine O-Acetyltransferase
   coenzyme a + Tetracosanoyl-carnitine <-> Lignoceroyl coenzyme A + l-carnitine  (endoplasmic reticulum)
   Genes: Crat

43. HMR_2913
   l-carnitine [endoplasmic reticulum] + nervonyl carnitine; cis-15-tetracosenoyl carnitin 24:1 cis, [cytosol] <-> l-carnitine [cytosol] + 15z-tetracosenoylcarnitine [endoplasmic reticulum]
   Genes: LOC100755796

44. HMR_2916
   l-carnitine [cytosol] + hexacosanoylcarnitine [endoplasmic reticulum] <-> l-carnitine [endoplasmic reticulum] + hexacosanoyl carnitine [cytosol]
   Genes: LOC100755796

45. Carnitine O-Acetyltransferase
   nervonyl coenzyme a + l-carnitine <-> coenzyme a + 15z-tetracosenoylcarnitine  (endoplasmic reticulum)
   Genes: Crat

46. Carnitine O-Acetyltransferase
   coenzyme a + hexacosanoylcarnitine <-> hexacosanoyl coa n c260coa c47h82n7o17p3s + l-carnitine  (endoplasmic reticulum)
   Genes: Crat

47. HMR_2922
   l-carnitine [endoplasmic reticulum] + tetracosapentaenoyl carnitine 3 [cytosol] <-> l-carnitine [cytosol] + 9z,12z,15z,18z,21z-tetracosapentaenoylcarnitine [endoplasmic reticulum]
   Genes: LOC100755796

48. HMR_2925
   l-carnitine [endoplasmic reticulum] + tetracosatetraenoyl carnitine [cytosol] <-> l-carnitine [cytosol] + 9z,12z,15z,18z-tetracosatetraenoylcarnitine [endoplasmic reticulum]
   Genes: LOC100755796

49. HMR_2928
   l-carnitine [endoplasmic reticulum] + tetracosapentaenoyl carnitine 6 [cytosol] <-> l-carnitine [cytosol] + 6z,9z,12z,15z,18z-tetracosapentaenoylcarnitine [endoplasmic reticulum]
   Genes: LOC100755796

50. Carnitine O-Palmitoyltransferase
   l-carnitine + tetracosahexaenoyl coenzyme a <-> coenzyme a + 6z,9z,12z,15z,18z,21z-tetracosahexaenoylcarnitine  (cytosol)
   Genes: Cpt1a or Cpt1c or Cpt1b

51. HMR_2931
   l-carnitine [endoplasmic reticulum] + 6z,9z,12z,15z,18z,21z-tetracosahexaenoylcarnitine [cytosol] <-> l-carnitine [cytosol] + 6z,9z,12z,15z,18z,21z-tetracosahexaenoylcarnitine [endoplasmic reticulum]
   Genes: LOC100755796

52. Carnitine O-Acetyltransferase
   tetracosahexaenoyl coenzyme a + l-carnitine <-> coenzyme a + 6z,9z,12z,15z,18z,21z-tetracosahexaenoylcarnitine  (endoplasmic reticulum)
   Genes: Crat

53. carnitine/acyl carnitine translocase, ER
   l-carnitine [cytosol] + o acetylcarnitine c9h17no4 [endoplasmic reticulum] <-> o acetylcarnitine c9h17no4 [cytosol] + l-carnitine [endoplasmic reticulum]
   Genes: Slc25a20

54. Carnitine O-Acetyltransferase
   tetracosapentaenoyl coenzyme a, n-3 + l-carnitine <-> coenzyme a + 9z,12z,15z,18z,21z-tetracosapentaenoylcarnitine  (endoplasmic reticulum)
   Genes: Crat

55. Carnitine O-Acetyltransferase
   tetracosatetraenoyl coenzyme a + l-carnitine <-> coenzyme a + 9z,12z,15z,18z-tetracosatetraenoylcarnitine  (endoplasmic reticulum)
   Genes: Crat

56. Carnitine O-Acetyltransferase
   tetracosapentaenoyl coenzyme a, n-6 + l-carnitine <-> coenzyme a + 6z,9z,12z,15z,18z-tetracosapentaenoylcarnitine  (endoplasmic reticulum)
   Genes: Crat

57. carnitine/acyl carnitine translocase, ER
   l-carnitine [cytosol] + linoleyl carnitine [endoplasmic reticulum] <-> l-carnitine [endoplasmic reticulum] + linoleyl carnitine [cytosol]

58. carnitine/acyl carnitine translocase, ER
   l-carnitine [cytosol] + Malonylcarnitine [endoplasmic reticulum] <-> l-carnitine [endoplasmic reticulum] + Malonylcarnitine [cytosol]

59. Utilized transport
   hexadecanoate (n-c16:0) [cytosol] + l-carnitine [endoplasmic reticulum] <-> l-carnitine [cytosol] + hexadecanoate (n-c16:0) [endoplasmic reticulum]

60. Utilized transport
   hexadecenoate (n-c16:1) [cytosol] + l-carnitine [endoplasmic reticulum] <-> l-carnitine [cytosol] + hexadecenoate (n-c16:1) [endoplasmic reticulum]

61. fatty acyl-CoA transport via diffusion
   c20:4-coa [cytosol] <-> c20:4-coa [endoplasmic reticulum]
   Genes: Slc27a1 or Slc27a4 or Cd36

62. Asn-X-Ser/Thr transport (from ER to lysosome)
   protein-linked asparagine residue (n-glycosylation site) [endoplasmic reticulum] <-> protein-linked asparagine residue (n-glycosylation site) [lysosome]

63. AMP/ATP transporter, endoplasmic reticulum
   atp c10h12n5o13p3 [cytosol] + amp c10h12n5o7p [endoplasmic reticulum] <-> amp c10h12n5o7p [cytosol] + atp c10h12n5o13p3 [endoplasmic reticulum]

64. glucuronidated compound transport
   bilirubin beta-diglucuronide [cytosol] <-> bilirubin beta-diglucuronide [endoplasmic reticulum]

65. glucuronidated compound transport
   bilirubin monoglucuronide [cytosol] <-> bilirubin monoglucuronide [endoplasmic reticulum]

66. carbamoyl phosphate transport, endoplasmic reticulum
   diphosphate [cytosol] + phosphate [cytosol] + carbamoyl phosphate [cytosol] <-> carbamoyl phosphate [endoplasmic reticulum] + phosphate [endoplasmic reticulum] + diphosphate [endoplasmic reticulum]

67. ceramide transport protein
   d-glucosyl-n-acylsphingosine [cytosol] <-> d-glucosyl-n-acylsphingosine [endoplasmic reticulum]
   Genes: Cert1

68. transport of cholesterol into the cytosol
   chsterol c [endoplasmic reticulum] <-> chsterol c [cytosol]
   Genes: Stard3

69. CO2 endoplasmic reticular transport via diffusion
   co2 [cytosol] <-> co2 [endoplasmic reticulum]

70. fatty acyl-CoA transport via diffusion
   cervonyl coenzyme a [endoplasmic reticulum] <-> cervonyl coenzyme a [cytosol]

71. diacylglycerol ER export
   Diacylglycerol [endoplasmic reticulum] -> Diacylglycerol [cytosol]

72. fatty acyl-CoA transport via diffusion
   docosa-4,7,10,13,16-pentaenoyl coenzyme a [cytosol] <-> docosa-4,7,10,13,16-pentaenoyl coenzyme a [endoplasmic reticulum]

73. EDRxns035
   (5z,9e,14z)-(8xi,11r,12s)-11,12-epoxy-8-hydroxyicosa-5,9,14-trienoate [endoplasmic reticulum] <-> (5z,9e,14z)-(8xi,11r,12s)-11,12-epoxy-8-hydroxyicosa-5,9,14-trienoate [extracellular space]
   Genes: Slc27a1

74. estradiol intracellular transport
   estradiol c [endoplasmic reticulum] <-> estradiol c [cytosol]

75. estrone intracellular transport
   estrone cytosol [endoplasmic reticulum] <-> estrone cytosol [cytosol]

76. FADH2 transporter, endoplasmic reticulum
   flavin adenine dinucleotide reduced [cytosol] -> flavin adenine dinucleotide reduced [endoplasmic reticulum]

77. FAD transporter, endoplasmic reticulum
   flavin adenine dinucleotide oxidized [endoplasmic reticulum] -> flavin adenine dinucleotide oxidized [cytosol]

78. FOR transporter, endoplasmic reticulum
   formate [cytosol] <-> formate [endoplasmic reticulum]

79. glucose 6-phosphate, inorganic phosphate antiport, endoplasmic reticular transport
   phosphate [endoplasmic reticulum] + d-glucose 6-phosphate [cytosol] <-> phosphate [cytosol] + d-glucose 6-phosphate [endoplasmic reticulum]
   Genes: Slc37a1 or Slc37a4 or Slc37a2

80. glucose 6-phosphate endoplasmic reticular transport via diffusion
   d-glucose 6-phosphate [cytosol] <-> d-glucose 6-phosphate [endoplasmic reticulum]
   Genes: Slc37a3 or Slc37a4

81. Prostaglandin-Endoperoxide Synthase
   2 proton [cytosol] + prostaglandin g1 [cytosol] <-> h2o [endoplasmic reticulum] + prostaglandin h1 [cytosol]
   Genes: Ptgs2 or Ptgs1

82. Transport of Protein-linked serine residue (glycosaminoglycan attachment site), Endoplasmic Reticulum
   protein-linked serine residue (glycosaminoglycan attachment site) [lysosome] <-> protein-linked serine residue (glycosaminoglycan attachment site) [endoplasmic reticulum]

83. mannose efflux from endoplasmic reticulum
   d-mannose [endoplasmic reticulum] -> d-mannose [cytosol]

84. Ammonia Er Transport, Diffusion
   ammonium [endoplasmic reticulum] <-> ammonium [cytosol]

85. O2 transport, endoplasmic reticulum
   o2 [cytosol] <-> o2 [endoplasmic reticulum]

86. Transport of Lysophosphatidylethanolamine
   2 phosphatidylethanolamine [cytosol] <-> 2 phosphatidylethanolamine [endoplasmic reticulum]
   Genes: Fabp1

87. phosphate transport, endoplasmic reticulum
   phosphate [endoplasmic reticulum] <-> phosphate [cytosol]
   Genes: Slc37a4

88. sph1p intracellular transport
   sphinganine 1 phosphate c18h39no5p [cytosol] <-> sphinganine 1 phosphate c18h39no5p [endoplasmic reticulum]

89. sphinganine intracellular transport
   sphinganine c18h40no2 [endoplasmic reticulum] <-> sphinganine c18h40no2 [cytosol]

90. sphingosine intracellular transport
   sphingosine cytosol [cytosol] <-> sphingosine cytosol [endoplasmic reticulum]

91. sphingosine-1-phosphate transport
   sphingosine 1-phosphate [cytosol] <-> sphingosine 1-phosphate [endoplasmic reticulum]
   Genes: Spns1 or Spns2 or Spns3

92. SameRxns110
   phosphatidylinositol 4,5-bisphosphate [endoplasmic reticulum] <-> phosphatidylinositol 4,5-bisphosphate [cytosol]

93. SameRxns129
   acetate [endoplasmic reticulum] <-> acetate [extracellular space]

94. Free diffusion
   alpha-d-ribose 5-phosphate [cytosol] <-> alpha-d-ribose 5-phosphate [endoplasmic reticulum]

95. Resistance-Nodulation-Cell Division (RND) TCDB:2.A.65.1.1
   bilirubin cytosol [cytosol] + sodium [cytosol] <-> bilirubin cytosol [endoplasmic reticulum] + sodium [endoplasmic reticulum]
   Genes: Cp

96. Postulated transport reaction
   n-[(r)-pantothenoyl]-l-cysteinate [cytosol] <-> n-[(r)-pantothenoyl]-l-cysteinate [mitochondrion]

97. Transport reaction
   linoleic coenzyme a [cytosol] <-> linoleic coenzyme a [endoplasmic reticulum]

98. ATP-binding Cassette (ABC) TCDB:3.A.1.208.8
   atp c10h12n5o13p3 [cytosol] + h2o [cytosol] + Taurolithocholic acid 3-sulfate [cytosol] -> proton [cytosol] + phosphate [cytosol] + adp c10h12n5o10p2 [cytosol] + Taurolithocholic acid 3-sulfate [extracellular space]
   Genes: Abcc1

99. Utilized transport
   phosphate [cytosol] + sodium [cytosol] <-> phosphate [endoplasmic reticulum] + sodium [endoplasmic reticulum]

100. Transport of 3-oxo-dihomo-gama-linolenoyl-coa, Endoplasmatic Reticulum
   3-oxo-dihomo-gama-linolenoyl-coa [cytosol] <-> 3-oxo-dihomo-gama-linolenoyl-coa [endoplasmic reticulum]

101. HMR 9627
   galactosyl glucosyl ceramide [endoplasmic reticulum] <-> galactosyl glucosyl ceramide [cytosol]

102. Transport of squalene 2,3-epoxide to the cytosol
   s squalene 2 3 epoxide c30h50o [endoplasmic reticulum] <-> squalene 2,3-epoxide [cytosol]

103. BiGGRxn56
   atp c10h12n5o13p3 [cytosol] + h2o [cytosol] + calcium(2+) [endoplasmic reticulum] <-> proton [cytosol] + phosphate [cytosol] + adp c10h12n5o10p2 [cytosol] + calcium [cytosol]
   Genes: Atp2a2 or Atp2a1 or Atp2c1 or Atp2c2

104. Calcium ATPase, endoplasmic reticulum
   atp c10h12n5o13p3 [cytosol] + h2o [cytosol] + 2 calcium [cytosol] -> phosphate [cytosol] + adp c10h12n5o10p2 [cytosol] + proton [endoplasmic reticulum] + 2 calcium(2+) [endoplasmic reticulum]
   Genes: Atp2a3

105. HMR 6385
   udpgalactose [cytosol] + ump c9h11n2o9p [endoplasmic reticulum] -> ump c9h11n2o9p [cytosol] + udpgalactose [endoplasmic reticulum]
   Genes: Slc35a2

106. UDPGlcA endoplasmic reticulum transport via UMP antiport
   ump c9h11n2o9p [cytosol] + udp-d-glucuronate [endoplasmic reticulum] <-> udp-d-glucuronate [cytosol] + ump c9h11n2o9p [endoplasmic reticulum]
   Genes: Slc35d1

107. UDP-Xyl endoplasmic reticular transport via CMP antiport
   ump c9h11n2o9p [endoplasmic reticulum] + udp-d-xylose [cytosol] <-> ump c9h11n2o9p [cytosol] + udp-d-xylose [endoplasmic reticulum]

108. Drug/Metabolite Transporter (DMT) TCDB:2.A.7.12.7
   udp-n-acetyl-d-glucosamine [cytosol] + ump c9h11n2o9p [endoplasmic reticulum] -> udp-n-acetyl-d-glucosamine [endoplasmic reticulum] + ump c9h11n2o9p [cytosol]
   Genes: Slc35a3